One subsystem of blankName (saracardoso/Metabolic_Models), a genome-scale metabolic model of Homo sapiens: 11 reactions and 8 genes.

- NAD+ + pregnenolone => H+ + NADH + pregn-5-ene-3,20-dione in the cytosol. MAR01979 (EC 1.1.1.145), encoded by HSD3B1 or HSD3B2. PMID 2243100, 2770297, 1944309, 12832414. Closed in the default model.
- pregn-5-ene-3,20-dione => progesterone in the cytosol. MAR01980 (EC 5.3.3.1), encoded by HSD3B1 or HSD3B2. PMID 2243100, 2770297, 1944309, 12832414. Closed in the default model.
- H+ + NADPH + O2 + progesterone => 17alpha-hydroxyprogesterone + H2O + NADP+ in the cytosol. MAR01981 (EC 1.14.99.9), encoded by CYP17A1. PMID 10406467.
- 17alpha-hydroxyprogesterone + NADPH + O2 => 4-androstene-3,17-dione + acetate + H2O + NADP+ in the cytosol. MAR01985 (EC 1.14.99.-), encoded by CYP17A1 or BCO2. PMID 7578007, 10049998, 10049998, 7578007.
- 17alpha-hydroxyprogesterone + H+ + NADPH + O2 => 11-deoxycortisol + H2O + NADP+ in the cytosol. MAR01988 (EC 1.14.99.10), encoded by CYP21A2. PMID 3487786, 3038528.
- 17alpha-hydroxyprogesterone + NADPH + O2 <=> 4-androstene-3,17-dione + acetate + H2O + NADP+ in the endoplasmic reticulum. MAR01987 (EC 1.14.99.-), encoded by CYP17A1 or BCO2. PMID 7578007, 10049998, 10049998, 7578007.
- 11-deoxycortisol + H+ + NADPH + O2 => cortisol + H2O + NADP+ in the mitochondria. MAR01995 (EC 1.14.15.4), encoded by CYP11B1 or CYP11B2. PMID 2592361, 1741400, 9536209. Closed in the default model.
- cortisol + H+ + 2 NADPH + O2 => 11beta-hydroxyandrost-4-ene-3,17-dione + acetate + 2 H2O + 2 NADP+ in the mitochondria. MAR02000 (EC 1.14.15.4, 1.14.99.-), encoded by CYP17A1 or CYP11B1 or CYP11B2 or BCO2. PMID 10049998.
- cortisol + NADP+ => cortisone + H+ + NADPH in the cytosol. MAR01996 (EC 1.1.1.146), encoded by HSD11B1. PMID 1885595.
- cortisol + H+ + 2 NADPH + O2 => 11beta-hydroxyandrost-4-ene-3,17-dione + acetate + 2 H2O + 2 NADP+ in the cytosol. MAR01999 (EC 1.14.15.4, 1.14.99.9), encoded by CYP17A1 or CYP11B1 or CYP11B2 or BCO2. PMID 10049998.
- cortisol + H+ + 2 NADPH + O2 => 11beta-hydroxyandrost-4-ene-3,17-dione + acetate + 2 H2O + 2 NADP+ in the endoplasmic reticulum. MAR02001 (EC 1.14.15.4, 1.14.99.-), encoded by CYP17A1 or CYP11B1 or CYP11B2 or BCO2. PMID 10049998. Closed in the default model.

Genes: HSD3B1, HSD3B2, CYP17A1, BCO2, CYP21A2, CYP11B1, CYP11B2, HSD11B1

Subsystem: Glucocorticoid biosynthesis